One subsystem of reduced_model_S38 (LewisLabUCSD/iCHO3K), a genome-scale metabolic model of an organism or community that the file does not name: 47 reactions and 46 genes.

- 5-hydroperoxy-6-trans-8,11,14-cis-eicosatetraenoate => h2o + leukotriene a4 cytosol in the cytosol. Arachidonate 5-lipoxygenase (EC 1.13.11.34), encoded by Alox5.
- h2o + leukotriene a4 cytosol => 5,12-dihydroxy-6,8,10,14-eicosatetraenoic acid in the cytosol. Leukotriene A-4 hydrolase (EC 3.3.2.6), encoded by Lta4h.
- proton + o2 + nicotinamide adenine dinucleotide phosphate - reduced + 5,12-dihydroxy-6,8,10,14-eicosatetraenoic acid <=> h2o + nicotinamide adenine dinucleotide phosphate + w-hydroxyl leukotriene b4 in the cytosol. GapFill-R03866, encoded by LOC100755384 or LOC100761725 or LOC100773031 or LOC100773326 or LOC100774306 or LOC100774594.
- nicotinamide adenine dinucleotide + w-hydroxyl leukotriene b4 <=> proton + nicotinamide adenine dinucleotide - reduced + 20-oxo-leukotriene b4 in the cytosol. Alcohol Dehydrogenase, encoded by Adhfe1 or LOC100767061 or Adh7 or Adh5 or LOC100767633.
- h2o + nicotinamide adenine dinucleotide + 20-oxo-leukotriene b4 <=> 2 proton + nicotinamide adenine dinucleotide - reduced + w-carboxy leukotriene b4 in the cytosol. RE3012, encoded by Aldh9a1 or LOC100757371.
- proton + nicotinamide adenine dinucleotide phosphate - reduced + w-carboxy leukotriene b4 <=> nicotinamide adenine dinucleotide phosphate + 20-cooh-10,11-dihydro-ltb4 in the cytosol. RE3597, no gene assigned.
- 10,11-dihydro-20-trihydroxy-leukotriene b4 <=> proton + h2o + 20-cooh-10,11-dihydro-ltb4 in the cytosol. RE3437, no gene assigned.
- nicotinamide adenine dinucleotide + 5,12-dihydroxy-6,8,10,14-eicosatetraenoic acid <=> proton + nicotinamide adenine dinucleotide - reduced + 12-oxo-leukotriene b4 in the cytosol. RE3010, encoded by Chcr2 or LOC100752270 or Chcr1 or Cbr3.
- proton + nicotinamide adenine dinucleotide phosphate - reduced + 12-oxo-leukotriene b4 <=> nicotinamide adenine dinucleotide phosphate + 10,11-dihydro-12-oxo-ltb4 in the cytosol. RE3430, no gene assigned.
- proton + nicotinamide adenine dinucleotide phosphate - reduced + 10,11-dihydro-12-oxo-ltb4 <=> nicotinamide adenine dinucleotide phosphate + 10,11-dihydro-leukotriene b4 in the cytosol. RE3432, encoded by Chcr2 or LOC100752270 or Chcr1 or Cbr3.
- 10,11-dihydro-leukotriene b4 <=> 10,11-dihydro-12-epi-leukotriene b4 in the cytosol. RE3431, no gene assigned.
- proton + o2 + nicotinamide adenine dinucleotide phosphate - reduced + 10,11-dihydro-12-epi-leukotriene b4 => h2o + nicotinamide adenine dinucleotide phosphate + 20-oh-10,11-dihydro-leukotriene b4 in the cytosol. RE3434, no gene assigned.
- proton + o2 + nicotinamide adenine dinucleotide phosphate - reduced + 20-oh-10,11-dihydro-leukotriene b4 => h2o + nicotinamide adenine dinucleotide phosphate + 10,11-dihydro-20-dihydroxy-ltb4 in the cytosol. RE3436, no gene assigned.
- proton + o2 + nicotinamide adenine dinucleotide phosphate - reduced + 10,11-dihydro-20-dihydroxy-ltb4 => h2o + nicotinamide adenine dinucleotide phosphate + 10,11-dihydro-20-trihydroxy-leukotriene b4 in the cytosol. RE3435, no gene assigned.
- nicotinamide adenine dinucleotide phosphate + 10,11-dihydro-12-epi-leukotriene b4 <=> proton + nicotinamide adenine dinucleotide phosphate - reduced + 10,11-dihydro-12-oxo-ltb4 in the cytosol. Carbonyl Reductase (NADPH), encoded by LOC100771290 or Cbr3.
- nicotinamide adenine dinucleotide phosphate + 5,12-dihydroxy-6,8,10,14-eicosatetraenoic acid => proton + nicotinamide adenine dinucleotide phosphate - reduced + 12-oxo-leukotriene b4 in the cytosol. NADP-Dependent Leukotriene B4 12-Hydroxydehydrogenase, encoded by Ptgr1.
- 2 o2 + arachidonic acid => prostaglandin-g2 in the endoplasmic reticulum. Prostaglandin-Endoperoxide Synthase, encoded by Ptgs2 or Ptgs1.
- 2 proton + prostaglandin-g2 => h2o + prostaglandin h2 in the endoplasmic reticulum. Prostaglandin-Endoperoxide Synthase, encoded by Ptgs2 or Ptgs1.
- prostaglandin h2 => thromboxane a2 in the endoplasmic reticulum. Thromboxane-A synthase (EC 5.3.99.5), encoded by Tbxas1.
- h2o + thromboxane a2 <=> thromboxane b2 in the endoplasmic reticulum. Formation of Thromboxane B2, encoded by Slc27a5.
- 2 o2 + dihomo-gamma-linolenic acid (n-6) => prostaglandin g1 in the cytosol. Prostaglandin-Endoperoxide Synthase, encoded by Ptgs2 or Ptgs1.
- reduced glutathione + leukotriene a4 cytosol => leukotriene c4 er in the endoplasmic reticulum. Leukotriene C4 synthase (EC 4.4.1.20), encoded by Mgst2 or Mgst3 or Mgst1.
- h2o + leukotriene c4 er <=> l-glutamate(1-) + leukotriene d4 er in the endoplasmic reticulum. Gamma-glutamyltransferase 5 (EC 3.4.19.14), encoded by Ggt5.
- o2 + proton + nicotinamide adenine dinucleotide phosphate - reduced + arachidonic acid => h2o + nicotinamide adenine dinucleotide phosphate + 12-hydroxyeicosatetraenoate in the endoplasmic reticulum. cytochrome P450 4B1, encoded by (LOC100769255 and Por) or (LOC100754177 and Por) or (LOC100771787 and Por).
- proton + 2 o2 + nicotinamide adenine dinucleotide phosphate - reduced + arachidonic acid => h2o + nicotinamide adenine dinucleotide phosphate + prostaglandin h2 in the cytosol. Prostaglandin G/H synthase, encoded by Ptgs2 or Ptgs1.
- prostaglandin h2 => prostaglandin e2 in the cytosol. Prostaglandin-E Synthase (EC 5.3.99.3), encoded by Ptges3.
- proton + nicotinamide adenine dinucleotide phosphate - reduced + prostaglandin e2 => nicotinamide adenine dinucleotide phosphate + prostaglandin f2alpha in the cytosol. Carbonyl reductase [NADPH] 1 (EC 1.1.1.189), encoded by Chcr2 or LOC100752270 or Chcr1 or LOC100753466.
- proton + prostaglandin e2 <=> h2o + prostaglandin-b2 in the cytosol. Prostaglandin-E2 Synthase, encoded by Ptgs2 or Ptgs1.
- 2 o2 + proton + nicotinamide adenine dinucleotide phosphate - reduced + arachidonic acid => h2o + nicotinamide adenine dinucleotide phosphate + prostaglandin h2 in the endoplasmic reticulum. Prostaglandin G/H synthase, encoded by Ptgs2 or Ptgs1.
- nicotinamide adenine dinucleotide + leukotriene b4(1-) <=> proton + nicotinamide adenine dinucleotide - reduced + 12-oxo-leukotriene b4 in the mitochondrion. RE3010, encoded by LOC100771290.
- proton + nicotinamide adenine dinucleotide phosphate - reduced + 10,11-dihydro-12-oxo-ltb4 <=> nicotinamide adenine dinucleotide phosphate + 10,11-dihydro-12-epi-leukotriene b4 in the mitochondrion. RE3432, encoded by LOC100771290.
- coenzyme a + atp c10h12n5o13p3 + 10,11-dihydro-12-epi-leukotriene b4 <=> amp c10h12n5o7p + diphosphate + 10,11-dihydro-ltb4-coa in the mitochondrion. RE3446, encoded by Acsl6 or Acsl5 or Acsl3 or Acsl1 or Acsl4.
- coenzyme a + atp c10h12n5o13p3 + 10,11-dihydro-leukotriene b4 <=> amp c10h12n5o7p + diphosphate + 10,11-dihydro-ltb4-coa in the mitochondrion. Long-Chain-Fatty-Acid Coenzyme A Ligase, encoded by Acsl4 or Acsbg1 or Acsl3 or Acsbg2 or Slc27a2 or Acsl1 or Acsl6 or Acsl5.
- proton + nicotinamide adenine dinucleotide phosphate - reduced + 10,11-dihydro-12-oxo-ltb4 <=> nicotinamide adenine dinucleotide phosphate + 10,11-dihydro-12-epi-leukotriene b4 in the peroxisome. RE3432, encoded by LOC100771290.
- coenzyme a + atp c10h12n5o13p3 + 10,11-dihydro-12-epi-leukotriene b4 <=> diphosphate + amp c10h12n5o7p + 10,11-dihydro-ltb4-coa in the peroxisome. RE3446, encoded by Acsl6 or Acsl3 or Acsl1 or Acsl4 or Slc27a2 or Acsl5.
- coenzyme a + atp c10h12n5o13p3 + 10,11-dihydro-leukotriene b4 <=> diphosphate + amp c10h12n5o7p + 10,11-dihydro-ltb4-coa in the peroxisome. Long-Chain-Fatty-Acid Coenzyme A Ligase, encoded by Acsl4 or Acsbg1 or Acsl3 or Acsbg2 or Slc27a2 or Acsl1 or Acsl6 or Acsl5.
- o2 + 5,8,11,14,17-eicosapentenoic acid => 5-hydroperoxy-epa in the cytosol. RE3485, no gene assigned.
- 2 proton + 5-hydroperoxy-epa <=> h2o + 5-hepe; 5-hydroxyeicosapentaenoate in the cytosol. RE3493, no gene assigned.
- pgh3 <=> prostaglandin e3 in the cytosol. RE3496, no gene assigned.
- prostaglandin h3 <=> prostaglandin e3 in the cytosol. Prostaglandin-E Synthase, no gene assigned.
- pgh3 <=> prostaglandin e3 in the nucleus. RE3496, encoded by Ptges3.
- prostaglandin h1 <=> prostaglandin e1 in the cytosol. RE3587, no gene assigned.
- nicotinamide adenine dinucleotide phosphate + leukotriene b4(1-) => proton + nicotinamide adenine dinucleotide phosphate - reduced + 12-oxo-leukotriene b4 in the mitochondrion. Carbonyl Reductase (NADPH), encoded by Cbr3.
- proton + nicotinamide adenine dinucleotide phosphate - reduced + 10,11-dihydro-12-oxo-ltb4 => nicotinamide adenine dinucleotide phosphate + 10,11-dihydro-leukotriene b4 in the mitochondrion. Carbonyl Reductase (NADPH), encoded by Cbr3.
- proton + nicotinamide adenine dinucleotide phosphate - reduced + 10,11-dihydro-12-oxo-ltb4 => nicotinamide adenine dinucleotide phosphate + 10,11-dihydro-leukotriene b4 in the peroxisome. Carbonyl Reductase (NADPH), encoded by Cbr3.
- 2 proton + 2 o2 + nicotinamide adenine dinucleotide phosphate - reduced + 5,8,11,14,17-eicosapentenoic acid => h2o + nicotinamide adenine dinucleotide phosphate + prostaglandin h3 in the cytosol. Prostaglandin-Endoperoxide Synthase, encoded by Ptgs2 or Ptgs1.
- nicotinamide adenine dinucleotide + thromboxane-b2 => proton + nicotinamide adenine dinucleotide - reduced + 11-Dehydro-thromboxane B2 in the cytosol. NAD Dependent 11-Hydroxythromboxane B2 Dehydrogenase, encoded by LOC100757658 or Aldh7a1 or Aldh9a1 or Aldh1b1.

Genes: Alox5, Chcr2, LOC100752270, Chcr1, LOC100753466, Ggt5, LOC100755384, LOC100761725, LOC100773031, LOC100773326, LOC100774306, LOC100774594, Ptgs2, Ptgs1, Lta4h, Mgst2, Mgst3, Mgst1, LOC100769255, Por, LOC100754177, LOC100771787, Ptges3, Cbr3, LOC100771290, Aldh9a1, LOC100757371, Acsl6, Acsl5, Acsl3, Acsl1, Acsl4, Slc27a2, Tbxas1, Adhfe1, LOC100767061, Adh7, Adh5, LOC100767633, Acsbg1, Acsbg2, Ptgr1, LOC100757658, Aldh7a1, Aldh1b1, Slc27a5

Subsystem: EICOSANOID METABOLISM